Model Exported from COBRA Toolbox (Chao-NNU/Fusarium-fujikuroi-model): genome-scale metabolic model of an organism or community that the file does not name
File iCY1235.xml in the GitHub repository Chao-NNU/Fusarium-fujikuroi-model.

The model has 1753 reactions, 1979 metabolites and 1235 genes. Metabolites by compartment: cytosol or cytosol 1455, mitochondrion 312, extracellular 109, peroxisome 103.
The model file names no subsystems; reactions are grouped by the subsystem or pathway that their identifiers have in BiGG, VMH, KEGG or MetaCyc, so a group may be only a fragment of its pathway.

Subsystems (reactions, genes):
- Reactions with no subsystem: 1535, 1130
- Transport: 128, 106
- Exchange and demand reactions: 90, 0

Biomass reaction Biomass composition: 0.004309 10_Formyltetrahydrofolate + 0.004431 5_Methyltetrahydrofolate + 0.60978 L_Alanine + 0.005085 S Adenosyl L methionine + 0.10195 L_Arginine + 0.18343 L_Asparagine + 0.18599 L_Aspartate + 75.8105 ATP + 0.008349 Biotin + 0.004952 Ca2 plus + 0.004952 Cl + 0.00266 CoA + 2.4e-05 Co2 plus + 0.13226 CTP + 0.000674 Cu2 plus + 0.08069 L_Cysteine + 0.016297 dATP + 0.042326 dCTP + 0.042326 dGTP + 0.016297 TTP + 0.002592 FAD + 0.006388 Fe2 plus + 0.007428 Iron (Fe3+) + 0.1418 L_Glutamine + 0.25085 L_Glutamate + 0.55317 Glycine + 0.154187 Glycogen + 0.10035 GTP + 71.6244 H2O + 0.07991 L_Histidine + 0.24831 L_Isoleucine + 0.18569 K plus + 0.13981 L_Leucine + 0.0708 L_Lysine + 0.12059 L_Methionine + 0.008253 Mg + 0.00446 5 10 Methylenetetrahydrofolate + 0.000658 Mn2 plus + 0.003066 NAD + 0.003062 NADH + 0.002744 NADP + 0.00274 NADPH + 0.012379 NH3 + 6.8e-05 1 2 ditetradecanoyl sn glycerol 3 phosphate + 0.000778 1 2 dihexadecanoyl sn glycerol 3 phosphate + 0.0002 1 2 dihexadec 9 enoyl sn glycerol 3 phosphate + 0.000349 phosphatidylethanolamine_ditetradecanoyl + 0.003997 phosphatidylethanolamine_dihexadecanoyl + 0.001026 phosphatidylethanolamine dihexadec 9enoyl + 0.13521 L_Phenylalanine + 0.003306 Heme + 0.37332 L_Proline + 0.022527 Putrescine + 0.008287 Pyridoxal_phosphate + 0.005397 Riboflavin + 0.21339 L_Serine + 0.004126 Sulfate + 0.013699 Spermidine + 0.004581 Tetrahydrofolate + 0.00481 TPP + 0.26691 L_Threonine + 0.087643 TRHL + 0.03275 L_Tryptophan + 0.06539 L_Tyrosine + 0.083227 UDP N acetylglucosamine + 0.166453 UDP_galactose + 0.17554 UTP + 0.22152 L_Valine + 0.000324 Zn2 plus => 75.7 ADP + 76.5855 H plus + 75.7 Phosphate + 0.635847 PPi + 0.24968 UDP